# Cardiolipin Biosynthesis CL(20:3(11Z,14Z,17Z)/20:5(5Z,8Z,11Z,14Z,17Z)/18:4(6Z,9Z,12Z,15Z)/22:5(7Z,10Z,13Z,16Z,19Z)) (SMP0251787)

Organism: Homo sapiens
Category: Metabolite Pathway / Metabolic

## Description
Cardiolipin (CL) is an important component of the inner mitochondrial membrane where it constitutes about 20% of the total lipid composition. It is essential for the optimal function of numerous enzymes that are involved in mitochondrial energy metabolism (Wikipedia). Cardiolipin biosynthesis occurs mainly in the mitochondria, but there also exists an alternative synthesis route for CDP-diacylglycerol that takes place in the endoplasmic reticulum. This second route may supplement this pathway. All membrane-localized enzymes are coloured dark green in the image. First, dihydroxyacetone phosphate (or glycerone phosphate) from glycolysis is used by the cytosolic enzyme glycerol-3-phosphate dehydrogenase [NAD(+)] to synthesize sn-glycerol 3-phosphate. Second, the mitochondrial outer membrane enzyme glycerol-3-phosphate acyltransferase esterifies an acyl-group to the sn-1 position of sn-glycerol 3-phosphate to form 1-acyl-sn-glycerol 3-phosphate (lysophosphatidic acid or LPA). Third, the enzyme 1-acyl-sn-glycerol-3-phosphate acyltransferase converts LPA into phosphatidic acid (PA or 1,2-diacyl-sn-glycerol 3-phosphate) by esterifying an acyl-group to the sn-2 position of the glycerol backbone. PA is then transferred to the inner mitochondrial membrane to continue cardiolipin synthesis. Fourth, magnesium-dependent phosphatidate cytidylyltransferase catalyzes the conversion of PA into CDP-diacylglycerol. Fifth, CDP-diacylglycerol--glycerol-3-phosphate 3-phosphatidyltransferase synthesizes phosphatidylglycerophosphate (PGP). Sixth, phosphatidylglycerophosphatase and protein-tyrosine phosphatase dephosphorylates PGP to form phosphatidylglycerol (PG). Last, cardiolipin synthase catalyzes the synthesis of cardiolipin by transferring a phosphatidyl group from a second CDP-diacylglycerol to PG. It requires a divalent metal cation cofactor.

## Reactions among these elements
1. Dihydroxyacetone phosphate + NADH => Glycerol 3-phosphate + NAD; enzyme: Glycerol-3-phosphate dehydrogenase [NAD(+)], cytoplasmic (GPD1)

## Proteins
Glycerol-3-phosphate dehydrogenase [NAD(+)], cytoplasmic (GPD1, P21695); 1-Acyl-sn-glycerol-3-phosphate acyltransferase epsilon (AGPAT5, Q9NUQ2); Phosphatidate cytidylyltransferase 2 (CDS2, O95674); CDP-diacylglycerol--glycerol-3-phosphate 3-phosphatidyltransferase, mitochondrial (PGS1, Q32NB8); Phosphatidylglycerophosphatase and protein-tyrosine phosphatase 1 (PTPMT1, Q8WUK0); Cardiolipin synthase (CRLS1, Q9UJA2); Glycerol-3-phosphate acyltransferase

## Genes in the diagram
GPAM

## Metabolites
Coenzyme A; Cytidine monophosphate; Cytidine triphosphate; Dihydroxyacetone phosphate; Eicosapentaenoyl-CoA; Eicosatrienoyl-CoA; Glycerol 3-phosphate; Hydrogen Ion; NAD; NADH; PG(16:0/16:0); Phosphate; Pyrophosphate; Water

## References
PMID 16678169, PMID 21173190, PMID 22409430, PMID 16460752, PMID 24549054, PMID 7772607, PMID 14702039, PMID 17974005